A KEGG organism pathway
Organism: Brevundimonas sp. NIBR11 (Prokaryotes > Bacteria > Alphaproteobacteria > Brevundimonas)
Genes are placed on KEGG's reference pathway by orthology. The organism may not use every step.
Only part of this genome's gene assignments is listed here.

Reaction sequence 1 (genes listed for only part of it):
1) D-Erythrose 4-phosphate <=> 4-Phospho-D-erythronate. Reaction R01825.
2) 4-Phospho-D-erythronate <=> 2-Oxo-3-hydroxy-4-phosphobutanoate. Reaction R04210.
3) 2-Oxo-3-hydroxy-4-phosphobutanoate <=> O-Phospho-4-hydroxy-L-threonine. O-Phospho-4-hydroxy-L-threonine + 2-Oxoglutarate <=> 2-Oxo-3-hydroxy-4-phosphobutanoate + L-Glutamate (R05085, EC 2.6.1.52). Catalysed by phosphoserine aminotransferase: serC (KKHFBJBL_00487).
4) O-Phospho-4-hydroxy-L-threonine => 2-Amino-3-oxo-4-phosphonooxybutyrate. O-Phospho-4-hydroxy-L-threonine + NAD+ <=> 2-Amino-3-oxo-4-phosphonooxybutyrate + NADH + H+ (R05681, EC 1.1.1.262). Catalysed by 4-hydroxythreonine-4-phosphate dehydrogenase: pdxA (KKHFBJBL_01820).
5) 2-Amino-3-oxo-4-phosphonooxybutyrate => 3-Amino-2-oxopropyl phosphate. 2-Amino-3-oxo-4-phosphonooxybutyrate <=> 3-Amino-2-oxopropyl phosphate + CO2 (R07406, EC 1.1.1.262). Catalysed by 4-hydroxythreonine-4-phosphate dehydrogenase: pdxA.
6) 3-Amino-2-oxopropyl phosphate => Pyridoxine phosphate. 3-Amino-2-oxopropyl phosphate + 1-Deoxy-D-xylulose 5-phosphate <=> Pyridoxine phosphate + Orthophosphate + 2 H2O (R05838, EC 2.6.99.2). Catalysed by pyridoxine 5-phosphate synthase: pdxJ (KKHFBJBL_01642).
7) Pyridoxine phosphate => Pyridoxal phosphate. Pyridoxine phosphate + Oxygen <=> Hydrogen peroxide + Pyridoxal phosphate (R00278, EC 1.4.3.5). Catalysed by pyridoxamine 5'-phosphate oxidase: pdxH (KKHFBJBL_01911).

Further reactions:
* O-Phospho-4-hydroxy-L-threonine => 4-Hydroxy-L-threonine. O-Phospho-4-hydroxy-L-threonine + H2O <=> 4-Hydroxy-L-threonine + Orthophosphate (R05086, EC 4.2.3.1). Catalysed by threonine synthase: thrC (KKHFBJBL_00313).
* Pyridoxine <=> Pyridoxal. Pyridoxine + NADP+ <=> Pyridoxal + NADPH + H+ (R01708, EC 1.1.1.65). Catalysed by pyridoxine 4-dehydrogenase: pdxI (KKHFBJBL_00611).
* Pyridoxine <=> Pyridoxal. Pyridoxine + Oxygen <=> Pyridoxal + Hydrogen peroxide (R01711, EC 1.4.3.5). Catalysed by pyridoxamine 5'-phosphate oxidase: pdxH.
* Pyridoxamine phosphate => Pyridoxal phosphate. Pyridoxamine phosphate + H2O + Oxygen <=> Pyridoxal phosphate + Ammonia + Hydrogen peroxide (R00277, EC 1.4.3.5). Catalysed by pyridoxamine 5'-phosphate oxidase: pdxH.
* Pyridoxamine <=> Pyridoxal. Pyridoxamine + H2O + Oxygen <=> Pyridoxal + Ammonia + Hydrogen peroxide (R01710, EC 1.4.3.5). Catalysed by pyridoxamine 5'-phosphate oxidase: pdxH.

The pathway described above: Vitamin B6 metabolism - Brevundimonas sp. NIBR11
KEGG pathway bren00750
Class: Metabolism > Metabolism of cofactors and vitamins
